A KEGG organism pathway
Organism: Annamia dubia NIES-4383
Derived from the reference map by orthology, which does not show that the pathway is active here.
Only part of this genome's gene assignments is listed here.

[Reactions]
Acetyl-CoA => Malonyl-CoA. ATP + Acetyl-CoA + HCO3- <=> ADP + Orthophosphate + Malonyl-CoA (R00742, EC 6.4.1.2). Catalysed by acetyl-CoA carboxylase, biotin carboxylase subunit: accC (Anndu_23410).
D-Glyceraldehyde 3-phosphate <=> Glycerone phosphate (R01015, EC 5.3.1.1). Catalysed by triosephosphate isomerase (TIM): tpiA (Anndu_09180).
D-Ribose 5-phosphate <=> D-Ribulose 5-phosphate (R01056, EC 5.3.1.6). Catalysed by ribose 5-phosphate isomerase A: rpiA (Anndu_24370).
D-Ribulose 5-phosphate => D-Ribulose 1,5-bisphosphate. ATP + D-Ribulose 5-phosphate <=> ADP + D-Ribulose 1,5-bisphosphate (R01523, EC 2.7.1.19). Catalysed by phosphoribulokinase: prk (Anndu_32000).
2-Oxoglutarate <=> Isocitrate. Isocitrate + NADP+ <=> 2-Oxoglutarate + CO2 + NADPH + H+ (R00267, EC 1.1.1.42). Catalysed by isocitrate dehydrogenase: icd (Anndu_20810).
Glycine => Ammonia. Glycine + Tetrahydrofolate + NAD+ <=> 5,10-Methylenetetrahydrofolate + Ammonia + CO2 + NADH + H+ (R01221, EC 1.4.1.27). Catalysed by glycine cleavage system T protein (aminomethyltransferase): gcvT (Anndu_23730).
Acetate => Acetyl-CoA. ATP + Acetate + CoA <=> AMP + Diphosphate + Acetyl-CoA (R00235, EC 6.2.1.1). Catalysed by acetyl-CoA synthetase: acsA (Anndu_10330).
[Protein]-S8-aminomethyldihydrolipoyllysine + Tetrahydrofolate <=> Dihydrolipoylprotein + 5,10-Methylenetetrahydrofolate + Ammonia (R04125, EC 2.1.2.10). Catalysed by glycine cleavage system T protein (aminomethyltransferase): gcvT.
3-Phospho-D-glycerate => 3-Phosphonooxypyruvate. 3-Phospho-D-glycerate + NAD+ <=> 3-Phosphonooxypyruvate + NADH + H+ (R01513, EC 1.1.1.95). Catalysed by D-3-phosphoglycerate dehydrogenase / 2-oxoglutarate reductase: serA (Anndu_21780).
L-Serine => Ammonia + Pyruvate. L-Serine <=> Pyruvate + Ammonia (R00220, EC 4.3.1.19). Catalysed by threonine dehydratase: ilvA (Anndu_20720).

Name of this pathway: Carbon metabolism - Annamia dubia NIES-4383
KEGG pathway adq01200
Class: Pathway map

[Modules complete in this genome]
Citrate cycle, first carbon oxidation, oxaloacetate => 2-oxoglutarate (M00010)
